# Pantothenate and CoA biosynthesis - Bacillus thuringiensis YBT-1518
KEGG pathway bthu00770
Organism: Bacillus thuringiensis YBT-1518 (Prokaryotes > Bacteria > Bacilli > Bacillus)
Projected from a reference pathway through KEGG orthologs, so not all of it need apply to this organism.
Class: Metabolism > Metabolism of cofactors and vitamins

Pantothenate biosynthesis, valine/L-aspartate => pantothenate (module M00119, complete in this genome):
(1) L-Valine <=> 3-Methyl-2-oxobutanoic acid. L-Valine + 2-Oxoglutarate <=> 3-Methyl-2-oxobutanoic acid + L-Glutamate (R01214, EC 2.6.1.42). Catalysed by branched-chain amino acid aminotransferase: YBT1518_08005, YBT1518_10275.
(2) 3-Methyl-2-oxobutanoic acid => 2-Dehydropantoate. 5,10-Methylenetetrahydrofolate + 3-Methyl-2-oxobutanoic acid + H2O <=> Tetrahydrofolate + 2-Dehydropantoate (R01226, EC 2.1.2.11). Catalysed by 3-methyl-2-oxobutanoate hydroxymethyltransferase: panB (YBT1518_08730).
(3) 2-Dehydropantoate <=> (R)-Pantoate. (R)-Pantoate + NADP+ <=> 2-Dehydropantoate + NADPH + H+ (R02472, EC 1.1.1.169). Catalysed by 2-dehydropantoate 2-reductase: YBT1518_10480, YBT1518_21480.
(4) New starting compound: L-Aspartate => beta-Alanine. L-Aspartate <=> beta-Alanine + CO2 (R00489, EC 4.1.1.11). Catalysed by aspartate 1-decarboxylase: YBT1518_08740.
(5) (R)-Pantoate + beta-Alanine => Pantothenate. ATP + (R)-Pantoate + beta-Alanine <=> AMP + Diphosphate + Pantothenate (R02473, EC 6.3.2.1). Catalysed by pantoate--beta-alanine ligase: panC (YBT1518_08735).

Coenzyme A biosynthesis, pantothenate => CoA (module M00120, complete in this genome):
(1) Pantothenate => D-4'-Phosphopantothenate. ATP + Pantothenate <=> ADP + D-4'-Phosphopantothenate (R03018, EC 2.7.1.33). Catalysed by type III pantothenate kinase: YBT1518_00305; type II pantothenate kinase: YBT1518_15990.
(2) D-4'-Phosphopantothenate => (R)-4'-Phosphopantothenoyl-L-cysteine. CTP + D-4'-Phosphopantothenate + L-Cysteine <=> CMP + Diphosphate + (R)-4'-Phosphopantothenoyl-L-cysteine (R04231, EC 6.3.2.5). Catalysed by phosphopantothenoylcysteine decarboxylase / phosphopantothenate---cysteine ligase: YBT1518_21205.
(3) (R)-4'-Phosphopantothenoyl-L-cysteine => Pantetheine 4'-phosphate. (R)-4'-Phosphopantothenoyl-L-cysteine <=> Pantetheine 4'-phosphate + CO2 (R03269, EC 4.1.1.36). Catalysed by phosphopantothenoylcysteine decarboxylase / phosphopantothenate---cysteine ligase: YBT1518_21205.
(4) Pantetheine 4'-phosphate <=> Dephospho-CoA. ATP + Pantetheine 4'-phosphate <=> Diphosphate + Dephospho-CoA (R03035, EC 2.7.7.3). Catalysed by pantetheine-phosphate adenylyltransferase: coaD (YBT1518_21815).
(5) Dephospho-CoA => CoA. ATP + Dephospho-CoA <=> ADP + CoA (R00130, EC 2.7.1.24). Catalysed by dephospho-CoA kinase: coaE (YBT1518_25340).

Further reactions:
* 3-Aminopropanal => beta-Alanine. 3-Aminopropanal + NAD+ + H2O <=> beta-Alanine + NADH + H+ (R00904, EC 1.2.1.3). Catalysed by aldehyde dehydrogenase (NAD+): YBT1518_07440, YBT1518_15615, YBT1518_19495.
* CoA + Apo-[acyl-carrier protein] => Acyl-carrier protein + Adenosine 3',5'-bisphosphate. CoA + Apo-[acyl-carrier protein] <=> Adenosine 3',5'-bisphosphate + Acyl-carrier protein (R01625, EC 2.7.8.7, 2.7.8.-). Catalysed by holo-[acyl-carrier protein] synthase: acpS (YBT1518_01180); 4'-phosphopantetheinyl transferase: YBT1518_12805, YBT1518_13565.
* Pyruvate => (S)-2-Acetolactate. (S)-2-Acetolactate + CO2 <=> 2 Pyruvate (R00226, EC 2.2.1.6). Catalysed by acetolactate synthase I/II/III large subunit: YBT1518_10280, YBT1518_05380, YBT1518_08010; acetolactate synthase I/III small subunit: YBT1518_10285, ilvH (YBT1518_08015).
* (S)-2-Acetolactate => (R)-2,3-Dihydroxy-3-methylbutanoate. (R)-2,3-Dihydroxy-3-methylbutanoate + NADP+ <=> (S)-2-Acetolactate + NADPH + H+ (R04439, EC 1.1.1.86). Catalysed by ketol-acid reductoisomerase: YBT1518_10290, YBT1518_08020.
* (R)-2,3-Dihydroxy-3-methylbutanoate => 3-Methyl-2-oxobutanoic acid. (R)-2,3-Dihydroxy-3-methylbutanoate <=> 3-Methyl-2-oxobutanoic acid + H2O (R04441, EC 4.2.1.9). Catalysed by dihydroxy-acid dehydratase: YBT1518_10295.
* Pantetheine => Pantetheine 4'-phosphate. ATP + Pantetheine <=> ADP + Pantetheine 4'-phosphate (R02971, EC 2.7.1.33). Catalysed by type III pantothenate kinase: YBT1518_00305; type II pantothenate kinase: YBT1518_15990.
* N-((R)-Pantothenoyl)-L-cysteine => (R)-4'-Phosphopantothenoyl-L-cysteine. ATP + N-((R)-Pantothenoyl)-L-cysteine <=> ADP + (R)-4'-Phosphopantothenoyl-L-cysteine (R04391, EC 2.7.1.33). Catalysed by type III pantothenate kinase: YBT1518_00305; type II pantothenate kinase: YBT1518_15990.

Compounds on the reference map, across all species:
CoA; Pyruvate; L-Aspartate; Adenosine 3',5'-bisphosphate; L-Cysteine; beta-Alanine; Uracil; 3-Methyl-2-oxobutanoic acid; L-Valine; Acyl-carrier protein; 5,6-Dihydrouracil; (R)-Pantoate; Spermine; Pantetheine; Pantothenate; Dephospho-CoA; 2-Dehydropantoate; (R)-4-Dehydropantoate; (R)-3,3-Dimethylmalate; Pantetheine 4'-phosphate; 3-Ureidopropionate; D-4'-Phosphopantothenate; Apo-[acyl-carrier protein]; N-((R)-Pantothenoyl)-L-cysteine; (R)-2,3-Dihydroxy-3-methylbutanoate; (R)-4'-Phosphopantothenoyl-L-cysteine; 3-Aminopropanal; Pantothenol; (S)-2-Acetolactate; (R)-4-Phosphopantoate

Modules complete in this genome:
* Valine/isoleucine biosynthesis, pyruvate => valine / 2-oxobutanoate => isoleucine (M00019)
* Pantothenate biosynthesis, valine/L-aspartate => pantothenate (M00119)
* Coenzyme A biosynthesis, pantothenate => CoA (M00120)

Related pathways:
* Glycolysis / Gluconeogenesis; Pyrimidine metabolism; Alanine, aspartate and glutamate metabolism; Cysteine and methionine metabolism; Arginine and proline metabolism; beta-Alanine metabolism; Propanoate metabolism
